Pathway: Glycine, serine and threonine metabolism - Bdellovibrio bacteriovorus 109J
KEGG pathway bbac00260
Organism: Bdellovibrio bacteriovorus 109J (Prokaryotes > Bacteria > Bdellovibrionota > Bdellovibrio)
The steps and any description are KEGG's general ones. This genome's genes are matched to them by orthology.
Class: Metabolism > Amino acid metabolism

## Glycine cleavage system (module M00621, complete in this genome)
1. Glycine + Lipoylprotein <=> [Protein]-S8-aminomethyldihydrolipoyllysine + CO2 (R03425, EC 1.4.4.2). Catalysed by glycine cleavage system P protein (glycine dehydrogenase): EP01_17730.
2. [Protein]-S8-aminomethyldihydrolipoyllysine + Tetrahydrofolate <=> Dihydrolipoylprotein + 5,10-Methylenetetrahydrofolate + Ammonia (R04125, EC 2.1.2.10). Catalysed by glycine cleavage system T protein (aminomethyltransferase): EP01_17695.
3. Dihydrolipoylprotein => Lipoylprotein. Dihydrolipoylprotein + NAD+ <=> Lipoylprotein + NADH + H+ (R03815, EC 1.8.1.4). Catalysed by dihydrolipoyl dehydrogenase: EP01_09810, EP01_18135.
4. From the substrate of step 2: Glycine + Tetrahydrofolate => Ammonia + 5,10-Methylenetetrahydrofolate. Glycine + Tetrahydrofolate + NAD+ <=> 5,10-Methylenetetrahydrofolate + Ammonia + CO2 + NADH + H+ (R01221, EC 1.4.1.27). Catalysed by glycine cleavage system P protein (glycine dehydrogenase): EP01_17730; dihydrolipoyl dehydrogenase: EP01_09810, EP01_18135; glycine cleavage system T protein (aminomethyltransferase): EP01_17695; glycine cleavage system H protein: EP01_17690, EP01_13275.

## Cysteine biosynthesis, homocysteine + serine => cysteine (module M00338, complete in this genome)
1. L-Serine + L-Homocysteine => L-Cystathionine. L-Serine + L-Homocysteine <=> L-Cystathionine + H2O (R01290, EC 4.2.1.22). Catalysed by cystathionine beta-synthase: EP01_11485.
2. L-Cystathionine <=> L-Cysteine. L-Cystathionine + H2O <=> L-Cysteine + Ammonia + 2-Oxobutanoate (R01001, EC 4.4.1.1). Catalysed by cystathionine gamma-lyase: EP01_11480.

## Threonine biosynthesis, aspartate => homoserine => threonine (module M00018, partly present)
1. L-Aspartate => 4-Phospho-L-aspartate. ATP + L-Aspartate <=> ADP + 4-Phospho-L-aspartate (R00480, EC 2.7.2.4). Catalysed by aspartate kinase: EP01_12670, EP01_16990.
2. 4-Phospho-L-aspartate => L-Aspartate 4-semialdehyde. L-Aspartate 4-semialdehyde + Orthophosphate + NADP+ <=> 4-Phospho-L-aspartate + NADPH + H+ (R02291, EC 1.2.1.11). Catalysed by aspartate-semialdehyde dehydrogenase: EP01_14320.
3. L-Aspartate 4-semialdehyde <=> L-Homoserine. Reaction R01773 or R01775. No gene is listed for this step.
4. L-Homoserine => O-Phospho-L-homoserine. ATP + L-Homoserine <=> ADP + O-Phospho-L-homoserine (R01771, EC 2.7.1.39). Catalysed by homoserine kinase type II: EP01_06245.
5. O-Phospho-L-homoserine => L-Threonine. Reaction R01466. No gene is listed for this step.

## Further reactions
Glycine <=> L-Serine. 5,10-Methylenetetrahydrofolate + Glycine + H2O <=> Tetrahydrofolate + L-Serine (R00945, EC 2.1.2.1). Catalysed by glycine hydroxymethyltransferase: glyA (EP01_06070).
L-Serine => Pyruvate. L-Serine <=> Pyruvate + Ammonia (R00220, EC 4.3.1.19). Catalysed by threonine dehydratase: EP01_15350.
3-Phospho-D-glycerate <=> 3-Phosphonooxypyruvate. 3-Phospho-D-glycerate + NAD+ <=> 3-Phosphonooxypyruvate + NADH + H+ (R01513, EC 1.1.1.95). Catalysed by D-3-phosphoglycerate dehydrogenase / 2-oxoglutarate reductase: EP01_10550, EP01_03565.
L-Threonine <=> Glycine. L-Threonine <=> Glycine + Acetaldehyde (R00751, EC 4.1.2.48). Catalysed by threonine aldolase: EP01_05165.
Aminoacetone => Methylglyoxal. Aminoacetone + H2O + Oxygen <=> Methylglyoxal + Ammonia + Hydrogen peroxide (R02529, EC 1.4.3.4). Catalysed by monoamine oxidase: EP01_08845.
Glycine <=> L-Allothreonine. L-Allothreonine <=> Glycine + Acetaldehyde (R06171, EC 4.1.2.48). Catalysed by threonine aldolase: EP01_05165.
L-Allothreonine => L-2-Amino-3-oxobutanoic acid. L-Allothreonine + NADP+ <=> L-2-Amino-3-oxobutanoic acid + NADPH + H+ (R10851, EC 1.1.1.381). Catalysed by 3-hydroxy acid dehydrogenase / malonic semialdehyde reductase: EP01_16495.
L-Threonine => 2-Oxobutanoate. L-Threonine <=> 2-Oxobutanoate + Ammonia (R00996, EC 4.3.1.19). Catalysed by threonine dehydratase: EP01_15350.
L-Serine => L-Cysteine. L-Serine + Hydrogen sulfide <=> L-Cysteine + H2O (R00891, EC 4.2.1.22). Catalysed by cystathionine beta-synthase: EP01_11485.
L-Serine => Phosphatidylserine. CDP-diacylglycerol + L-Serine <=> CMP + Phosphatidylserine (R01800, EC 2.7.8.8). Catalysed by CDP-diacylglycerol---serine O-phosphatidyltransferase: EP01_14315.
2-Phospho-D-glycerate <=> 3-Phospho-D-glycerate (R01518, EC 5.4.2.11). Catalysed by 2,3-bisphosphoglycerate-dependent phosphoglycerate mutase: gpmA (EP01_09795); 2,3-bisphosphoglycerate-dependent phosphoglycerate mutase: EP01_04460.

## Modules complete in this genome
Cysteine biosynthesis, homocysteine + serine => cysteine (M00338)
Glycine cleavage system (M00621)
